AGORA2 Pseudomonas putida LS46: Nucleotide interconversion
Organism: Pseudomonas putida LS46
60 reactions and 36 genes.
Reactions are grouped by the subsystem they have in other AGORA2 strains.

reaction | equation | compartment | EC | gene rule | PMID
ADK1: Adenylate Kinase | AMP + ATP <-> 2 ADP | cytoplasm | 2.7.4.3 | 1193146.3.2480_17.peg | -
ADK2: adenylate kinase (Inorganic triphosphate) | AMP + triphosphate(5-) <-> ADP + Diphosphate | cytoplasm | 2.7.4.3 | PPUTLS46_RS14325 | -
ADK3: Adentylate Kinase (GTP) | AMP + GTP <-> ADP + GDP | cytoplasm | 2.7.4.10, 2.7.4.4 | 1193146.3.2480_17.peg | -
ADNCYC: Adenylate Cyclase | ATP -> 3,5-cyclic AMP(1-) + Diphosphate | cytoplasm | 4.6.1.1 | PPUTLS46_RS17740 or PPUTLS46_RS17915 or PPUTLS46_RS17740 or PPUTLS46_RS17915 | -
ADPRDP: ADPribose Diphosphatase | ADPribose + H2O -> AMP + 2 H+ + alpha-D-Ribose 5-phosphate | cytoplasm | 3.6.1.13 | PPUTLS46_RS06050 | -
ADSS: Adenylosuccinate Synthase | L-aspartate + GTP + IMP -> N6-(1,2-Dicarboxyethyl)-AMP + GDP + 2 H+ + phosphate | cytoplasm | 6.3.4.4 | 1193146.3.3530.peg | -
AMPN: AMP nucleosidase | AMP + H2O -> Adenine + alpha-D-Ribose 5-phosphate | cytoplasm | 3.2.2.4 | PPUTLS46_RS06770 | -
PUNP1: Purine-Nucleoside Phosphorylase (Adenosine) | Adenosine + phosphate <-> Adenine + alpha-D-Ribose 1-phosphate | cytoplasm | 2.4.2.1 | PPUTLS46_RS04865 | -
PUNP7: Purine-Nucleoside Phosphorylase (Xanthosine) | phosphate + xanthosine <-> alpha-D-Ribose 1-phosphate + Xanthine | cytoplasm | 2.4.2.-, 2.4.2.1 | PPUTLS46_RS04865 | -
AP4AH: Ap4A hydrolase | P(1),P(4)-bis(5-adenosyl) tetraphosphate(4-) + H2O -> 2 ADP + 2 H+ | cytoplasm | 3.6.1.41 | PPUTLS46_RS24150 | -
BPNT: 3, 5-Bisphosphate Nucleotidase | H2O + adenosine 3,5-bismonophosphate(4-) -> AMP + phosphate | cytoplasm | 3.1.3.7, 3.1.3.97 | PPUTLS46_RS24910 | -
CYTK1: Cytidylate Kinase (CMP) | ATP + CMP <-> ADP + CDP | cytoplasm | 2.7.4.14, 2.7.4.25 | PPUTLS46_RS15405 | -
ADK5: adenylate kinase (CTP) | AMP + CTP <-> ADP + CDP | cytoplasm | - | 1193146.3.2480_17.peg | -
NDPK3: Nucleoside-Diphosphate Kinase (ATP:CDP) | ATP + CDP <-> ADP + CTP | cytoplasm | 2.7.4.6 | PPUTLS46_RS03895 | -
DCTPD2: dCTP deaminase | CTP + H2O + H+ -> Ammonium + UTP | cytoplasm | 3.5.4.13 | PPUTLS46_RS21915 | -
CTPS1: CTP Synthase (NH3) | ATP + Ammonium + UTP -> ADP + CTP + 2 H+ + phosphate | cytoplasm | 6.3.4.2 | PPUTLS46_RS14560 | -
NDPK2: Nucleoside-Diphosphate Kinase (ATP:UDP) | ATP + UDP <-> ADP + UTP | cytoplasm | 2.7.4.6 | 1193146.3.4319_16.peg | -
UTPATPT: Uridine triphosphate:AMP phosphotransferase | AMP + UTP <-> ADP + UDP | cytoplasm | 2.7.4.10 | 1193146.3.2480_17.peg | -
RNDR3: Ribonucleoside-Diphosphate Reductase (CDP) | CDP + Reduced thioredoxin -> dCDP + H2O + Oxidized thioredoxin | cytoplasm | 1.17.4.1 | PPUTLS46_RS21545 or PPUTLS46_RS21540 | -
ADK8: adenylate kinase (dCTP) | AMP + dCTP <-> ADP + dCDP | cytoplasm | - | 1193146.3.2480_17.peg | -
CYTK2: Cytidylate Kinase (dCMP) | ATP + dCMP <-> ADP + dCDP | cytoplasm | 2.7.4.13, 2.7.4.14, 2.7.4.25 | PPUTLS46_RS15405 | -
NDPK7: Nucleoside-Diphosphate Kinase (ATP:dCDP) | ATP + dCDP <-> ADP + dCTP | cytoplasm | 2.7.4.6 | PPUTLS46_RS03895 | -
DCTPD: dCTP deaminase | dCTP + H2O + H+ -> dUTP + Ammonium | cytoplasm | 3.5.4.13 | PPUTLS46_RS21915 | -
ADK11: adenylate kinase (dUTP) | AMP + dUTP <-> ADP + dUDP | cytoplasm | - | 1193146.3.2480_17.peg | -
NDPK6: Nucleoside-Diphosphate Kinase (ATP:dUDP) | ATP + dUDP <-> ADP + dUTP | cytoplasm | 2.7.4.6 | PPUTLS46_RS03895 | -
DGK1: Deoxyguanylate Kinase (dGMP:ATP) | ATP + dGMP <-> ADP + dGDP | cytoplasm | 2.7.4.12, 2.7.4.13, 2.7.4.8 | PPUTLS46_RS20430 or PPUTLS46_RS17050 | -
ADK9: adenylate kinase (dGTP) | AMP + dGTP <-> ADP + dGDP | cytoplasm | - | 1193146.3.2480_17.peg | -
NDPK5: Nucleoside-Diphosphate Kinase (ATP:dGDP) | ATP + dGDP <-> ADP + dGTP | cytoplasm | 2.7.4.6 | PPUTLS46_RS03895 | -
DURIPP: Deoxyuridine Phosphorylase | Deoxyuridine + phosphate <-> 2-Deoxy-D-ribose 1-phosphate + uracil | cytoplasm | 2.4.2.1, 2.4.2.2, 2.4.2.3, 2.4.2.4 | PPUTLS46_RS04865 | -
IMPD: IMP Dehydrogenase | H2O + IMP + NAD+ -> H+ + NADH + Xanthosine 5-phosphate | cytoplasm | 1.1.1.205 | 1193146.3.4126_19.peg | -
GMPS2: GMP Synthase | ATP + L-glutamine + H2O + Xanthosine 5-phosphate -> AMP + L-glutamate + GMP + 2 H+ + Diphosphate | cytoplasm | 6.3.5.2 | 1193146.3.4127_17.peg | -
GK1: Guanylate Kinase (GMP:ATP) | ATP + GMP <-> ADP + GDP | cytoplasm | 2.7.4.8 | PPUTLS46_RS20430 or PPUTLS46_RS17050 | -
GK2: guanylate kinase (GMPdATP) | dATP + GMP <-> dADP + GDP | cytoplasm | 2.7.4.8 | PPUTLS46_RS17050 or PPUTLS46_RS20430 | -
ADK7: adenylate kinase (dATP) | AMP + dATP <-> ADP + dADP | cytoplasm | - | 1193146.3.2480_17.peg | -
NDPK8: Nucleoside-Diphosphate Kinase (ATP:dADP) | ATP + dADP <-> ADP + dATP | cytoplasm | 2.7.4.6 | PPUTLS46_RS03895 | -
r0345: ATP:AMP Phosphotransferase Ec:2.7.4.11 | ATP + dAMP(2-) <-> ADP + dADP | cytoplasm | 2.7.4.11 | PPUTLS46_RS14325 | -
NTD9: 5-Nucleotidase (GMP) | GMP + H2O -> Guanosine + phosphate | cytoplasm | 3.1.3.5 | PPUTLS46_RS13860 or PPUTLS46_RS10725 | -
GNNUC: Guanosine ribohydrolase | Guanosine + H2O -> Guanine + D-ribose | cytoplasm | 3.2.2.1 | PPUTLS46_RS10525 | -
NTD10: 5-Nucleotidase (XMP) | H2O + Xanthosine 5-phosphate -> phosphate + xanthosine | cytoplasm | 3.1.3.5 | PPUTLS46_RS13860 or PPUTLS46_RS10725 | -
XTSNH: Xanthosine hydrolase | H2O + xanthosine -> D-ribose + Xanthine | cytoplasm | 3.2.2.8 | PPUTLS46_RS10525 | -
INSH: Inosine hydrolase | H2O + Inosine -> Hypoxanthine + D-ribose | cytoplasm | 3.2.2.8 | PPUTLS46_RS10525 | -
HXAND: hypoxanthine dehydrogenase | H2O + Hypoxanthine + NAD+ -> H+ + NADH + Xanthine | cytoplasm | 1.17.1.4 | PPUTLS46_RS10375 or PPUTLS46_RS19815 or PPUTLS46_RS19810 or PPUTLS46_RS19810 | -
NDPK1: Nucleoside-Diphosphate Kinase (ATP:GDP) | ATP + GDP <-> ADP + GTP | cytoplasm | 2.7.4.6 | PPUTLS46_RS03895 | -
NTD6: 5-Nucleotidase (dAMP) | dAMP(2-) + H2O -> 2-deoxyadenosine + phosphate | cytoplasm | 3.1.3.5, 3.1.3.89 | PPUTLS46_RS13860 or PPUTLS46_RS10725 | -
DADA: Deoxyadenosine Deaminase | 2-deoxyadenosine + H2O + H+ -> Deoxyinosine + Ammonium | cytoplasm | 3.5.4.4 | PPUTLS46_RS23125 | -
NTD7: 5-Nucleotidase (AMP) | AMP + H2O -> Adenosine + phosphate | cytoplasm | 3.1.3.5 | PPUTLS46_RS10725 or PPUTLS46_RS13860 | -
NTD8: 5-Nucleotidase (dGMP) | dGMP + H2O -> Deoxyguanosine + phosphate | cytoplasm | 3.1.3.5, 3.1.3.89 | PPUTLS46_RS13860 or PPUTLS46_RS10725 | -
PPGPPDP: guanosine-3,5-bis(diphosphate) 3-diphosphatase | H2O + Guanosine 3,5-bis(diphosphate) -> GDP + Diphosphate | cytoplasm | 3.1.7.2 | PPUTLS46_RS14780 or PPUTLS46_RS10310 or PPUTLS46_RS17020 | -
RNDR1: Ribonucleoside-Diphosphate Reductase (ADP) | ADP + Reduced thioredoxin -> dADP + H2O + Oxidized thioredoxin | cytoplasm | 1.17.4.1 | PPUTLS46_RS21545 or PPUTLS46_RS21540 | -
RNDR2: Ribonucleoside-Diphosphate Reductase (GDP) | GDP + Reduced thioredoxin -> dGDP + H2O + Oxidized thioredoxin | cytoplasm | 1.17.4.1 | PPUTLS46_RS21545 or PPUTLS46_RS21540 | -
RNDR4: Ribonucleoside-Diphosphate Reductase (UDP) | Reduced thioredoxin + UDP -> dUDP + H2O + Oxidized thioredoxin | cytoplasm | 1.17.4.1 | PPUTLS46_RS21545 or PPUTLS46_RS21540 | -
SADT: Sulfate Adenylyltransferase | ATP + H+ + sulfate -> 5-adenylyl sulfate(2-) + Diphosphate | cytoplasm | 2.7.7.4 | 1193146.3.2689_9.peg or 1193146.3.2690_10.peg | -
ADSK: Adenylyl-Sulfate Kinase | 5-adenylyl sulfate(2-) + ATP -> ADP + H+ + Phosphoadenosine phosphosulfate | cytoplasm | 2.7.1.25 | 1193146.3.2689_9.peg | -
TMDS: Thymidylate Synthase | dUMP + 5,10-Methylenetetrahydrofolate -> 7,8-Dihydrofolate + dTMP | cytoplasm | 2.1.1.45 | 1193146.3.3265_20.peg | -
DTMPK: DTMP Kinase | ATP + dTMP -> ADP + dTDP | cytoplasm | 2.7.4.12, 2.7.4.13, 2.7.4.9 | PPUTLS46_RS00305 or PPUTLS46_RS09230 | -
ADK10: adenylate kinase (dTTP) | AMP + dTTP <-> ADP + dTDP | cytoplasm | - | 1193146.3.2480_17.peg | -
NDPK4: Nucleoside-Diphosphate Kinase (ATP:dTDP) | ATP + dTDP <-> ADP + dTTP | cytoplasm | 2.7.4.6 | PPUTLS46_RS03895 | -
UMPK: UMP Kinase | ATP + UMP <-> ADP + UDP | cytoplasm | 2.7.4.14, 2.7.4.22, 2.7.4.4 | - | -
CYTDK3: ITPcytidine 5-phosphotransferase | Cytidine + ITP(3-) -> CMP + H+ + IDP(3-) | cytoplasm | 2.7.4.14 | PPUTLS46_RS15405 | -
NDPK9: Nucleoside-Diphosphate Kinase (ATP:IDP) | ATP + IDP(3-) <-> ADP + ITP(3-) | cytoplasm | 2.7.4.6 | PPUTLS46_RS03895 | -

Genes: 1193146.3.2480_17.peg, PPUTLS46_RS14325, PPUTLS46_RS17740, PPUTLS46_RS17915, PPUTLS46_RS06050, 1193146.3.2689_9.peg, 1193146.3.3530.peg, PPUTLS46_RS06770, PPUTLS46_RS24150, PPUTLS46_RS24910, PPUTLS46_RS14560, PPUTLS46_RS15405, PPUTLS46_RS23125, PPUTLS46_RS21915, PPUTLS46_RS20430, PPUTLS46_RS17050, PPUTLS46_RS00305, PPUTLS46_RS09230, PPUTLS46_RS04865, 1193146.3.4127_17.peg, PPUTLS46_RS10525, PPUTLS46_RS10375, PPUTLS46_RS19815, PPUTLS46_RS19810, 1193146.3.4126_19.peg, PPUTLS46_RS03895, 1193146.3.4319_16.peg, PPUTLS46_RS13860, PPUTLS46_RS10725, PPUTLS46_RS14780, PPUTLS46_RS10310, PPUTLS46_RS17020, PPUTLS46_RS21545, PPUTLS46_RS21540, 1193146.3.2690_10.peg, 1193146.3.3265_20.peg